One subsystem of ec042 (PaulineGHG/aucomana), a genome-scale metabolic model of an organism or community that the file does not name: 7 reactions and 14 genes.

1. enolase
   2-phospho-D-glycerate <=> H2O + phosphoenolpyruvate  (cytosol)
   Genes: (EC042_1728) or (EC042_2978)

2. pyruvate kinase II
   H+ + phosphoenolpyruvate + ADP => pyruvate + ATP  (cytosol)
   Genes: (EC042_1843) or (EC042_2021)

3. D-lactate dehydrogenase
   (R)-lactate + NAD+ <=> pyruvate + NADH + H+  (cytosol)
   Genes: (EC042_1527) or (EC042_2366)

4. transketolase 2
   D-erythrose 4-phosphate + D-xylulose 5-phosphate <=> β-D-fructofuranose 6-phosphate + D-glyceraldehyde 3-phosphate  (cytosol)
   Genes: (EC042_2664) or (EC042_3144)

5. glyceraldehyde-3-phosphate dehydrogenase C
   D-glyceraldehyde 3-phosphate + phosphate + NAD+ <=> H+ + 3-phospho-D-glyceroyl phosphate + NADH  (cytosol)
   Genes: (EC042_1945) or (EC042_1547)

6. phosphoglycerate kinase
   3-phospho-D-glycerate + ATP <=> ADP + 3-phospho-D-glyceroyl phosphate  (cytosol)
   Genes: EC042_3135

7. 2,3-bisphosphoglycerate-independent phosphoglycerate mutase
   2-phospho-D-glycerate <=> 3-phospho-D-glycerate  (cytosol)
   Genes: (EC042_0775) or (EC042_3922) or (EC042_4892)

Genes: EC042_1728, EC042_2978, EC042_2664, EC042_3144, EC042_0775, EC042_3922, EC042_4892, EC042_1527, EC042_2366, EC042_1945, EC042_1547, EC042_1843, EC042_2021, EC042_3135

Subsystem: superpathway of glucose and xylose degradation